AGORA2 Escherichia coli KTE51: Cell wall biosynthesis
Organism: Escherichia coli KTE51
39 reactions and 37 genes.

1. R07384
   CMP + 2 H+ + Plasmenylethanolamine <=> 1-Alkenyl-2-acylglycerol + CDP-ethanolamine(1-)  (cytosol)
   Genes: WP_000964131.1 or A1SA_RS13735

2. Ethanolamine ammonia-lyase, EC 4.3.1.7
   Ethanolamine => Acetaldehyde + Ammonium  (cytosol)
   Genes: (WP_000769961.1 or A1SA_RS00970) or (WP_000372316.1 or A1SA_RS00975) or (WP_000423742.1 or A1SA_RS07885)

3. Ethanolamine phosphorylase, EC 4.99.1.-
   Ethanolamine + phosphate => (2-Aminoethyl)phosphonate + Hydrogen peroxide  (cytosol)
   Genes: A1SA_RS19580

4. glucosamine-1-phosphate N-acetyltransferase, EC 2.3.1.157
   Acetyl-CoA + D-Glucosamine 1-phosphate => N-Acetyl-D-glucosamine 1-phosphate + CoA + H+  (cytosol)
   Genes: 1182658.3.4878_5_4.peg

5. glutamine synthetase (uaaAgld), EC 6.3.1.2
   ATP + Ammonium + Undecaprenyl-diphospho-N-acetylmuramoyl-(N-acetylglucosamine)-L-alanyl-D-glutamyl-L-lysyl-D-alanyl-D-alanine => ADP + H+ + phosphate + Undecaprenyl-diphospho-N-acetylmuramoyl-(N-acetylglucosamine)-L-alanyl-D-glutaminyl-L-lysyl-D-alanyl-D-alanine  (cytosol)
   Genes: A1SA_RS17090

6. 3-hydroxybutyryl-CoA dehydrogenase, EC 1.1.1.157
   3-hydroxyadipyl-CoA + NAD+ => 2 H+ + NADH + 3-Oxoadipyl-CoA  (cytosol)

7. Hexadecanoyl(palmitoyl)-glycerol-3-phosphate O-acyltransferase
   Glycerol 3-phosphate + fa6coa,Iso-C16:0 CoA Isohexadecanoyl-CoA <=> 1-hexadecanoyl-sn-glycerol 3-phosphate + CoA  (cytosol)
   Genes: (A1SA_RS16185 or WP_001272796.1) or (A1SA_RS08090 and A1SA_RS21075)

8. phosphoglucosamine mutase, EC 5.4.2.10
   D-Glucosamine 1-phosphate <=> D-Glucosamine 6-phosphate  (cytosol)
   Genes: 1182658.3.4279_3.peg

9. Stearoyl-glycerol-3-phosphate O-acyltransferase
   Glycerol 3-phosphate + Stearoyl-CoA (n-C18:0CoA) => 1-octadecanoyl-sn-glycerol 3-phosphate + CoA  (cytosol)
   Genes: (A1SA_RS16185 or WP_001272796.1) or (A1SA_RS21075 and A1SA_RS08090)

10. Tetradecanoyl-CoA(myristoyl)-glycerol-3-phosphate O-acyltransferase
   Glycerol 3-phosphate + Tetradecanoyl-CoA (n-C14:0CoA) <=> 1-tetradecanoyl-sn-glycerol 3-phosphate + CoA  (cytosol)
   Genes: (A1SA_RS16185 or WP_001272796.1) or (A1SA_RS21075 and A1SA_RS08090)

11. dTDP-4-amino-4,6-dideoxy-D-glucose transaminase, EC 2.6.1.59
   dTDP-4-dehydro-6-deoxy-alpha-D-glucose(2-) + L-glutamate => 2-Oxoglutarate + dTDP-4-amino-4,6-dideoxy-D-galactose  (cytosol)
   Genes: A1SA_RS17470

12. dTDP-4-amino-4,6-dideoxy-D-glucose acetyltransferase, EC 2.3.1.210
   Acetyl-CoA + dTDP-4-amino-4,6-dideoxy-D-galactose => CoA + dTDP-4-acetamido-4,6-dideoxy-D-galactose + H+  (cytosol)
   Genes: A1SA_RS17475

13. DTDP-4-Dehydrorhamnose 3, 5-Epimerase, EC 5.1.3.13
   dTDP-4-dehydro-6-deoxy-alpha-D-glucose(2-) => dTDP-4-dehydro-6-deoxy-L-mannose(2-)  (cytosol)

14. myristoyl-lipoteichoic acid synthesis (n=24), linked, N-acetylglucosamine substituted, EC 2.7.8.-
   Myristoyllipoteichoic acid (n=24), linked, unsubstituted + 24 UDP-N-acetyl-alpha-D-glucosamine(2-) <=> 24 H+ + Myristoyllipoteichoic acid (n=24), linked, N-acetyl-D-glucosamine + 24 UDP  (cytosol)
   Genes: A1SA_RS17505

15. palmitoyl-lipoteichoic acid synthesis (n=24), linked, N-acetylglucosamine substituted, EC 2.7.8.-
   Palmitoyllipoteichoic acid (n=24), linked, unsubstituted + 24 UDP-N-acetyl-alpha-D-glucosamine(2-) <=> 24 H+ + Palmitoyllipoteichoic acid (n=24), linked, N-acetyl-D-glucosamine + 24 UDP  (cytosol)
   Genes: A1SA_RS17505

16. stearoyl-lipoteichoic acid synthesis (n=24), linked, N-acetylglucosamine substituted, EC 2.7.8.-
   Stearoyllipoteichoic acid (n=24), linked, unsubstituted + 24 UDP-N-acetyl-alpha-D-glucosamine(2-) <=> 24 H+ + Stearoyllipoteichoic acid (n=24), linked, N-acetyl-D-glucosamine + 24 UDP  (cytosol)
   Genes: A1SA_RS17505

17. anteisopentadecanoyl-lipoteichoic acid synthesis (n=24), linked, N-acetylglucosamine substituted, EC 2.7.8.-
   Anteisopentadecanoyllipoteichoic acid (n=24), linked, unsubstituted + 24 UDP-N-acetyl-alpha-D-glucosamine(2-) <=> Anteisopentadecanoyllipoteichoic acid (n=24), linked, N-acetyl-D-glucosamine + 24 H+ + 24 UDP  (cytosol)
   Genes: A1SA_RS17505

18. anteisoheptadecanoyl-lipoteichoic acid synthesis (n=24), linked, N-acetylglucosamine substituted, EC 2.7.8.-
   Anteisoheptadecanoyllipoteichoic acid (n=24), linked, unsubstituted + 24 UDP-N-acetyl-alpha-D-glucosamine(2-) <=> Anteisoheptadecanoyllipoteichoic acid (n=24), linked, N-acetyl-D-glucosamine + 24 H+ + 24 UDP  (cytosol)
   Genes: A1SA_RS17505

19. isotetradecanoyl-lipoteichoic acid synthesis (n=24), linked, N-acetylglucosamine substituted, EC 2.7.8.-
   Isotetradecanoyllipoteichoic acid (n=24), linked, unsubstituted + 24 UDP-N-acetyl-alpha-D-glucosamine(2-) <=> 24 H+ + Isotetradecanoyllipoteichoic acid (n=24), linked, N-acetyl-D-glucosamine + 24 UDP  (cytosol)
   Genes: A1SA_RS17505

20. isopentadecanoyl-lipoteichoic acid synthesis (n=24), linked, N-acetylglucosamine substituted, EC 2.7.8.-
   Isopentadecanoyllipoteichoic acid (n=24), linked, unsubstituted + 24 UDP-N-acetyl-alpha-D-glucosamine(2-) <=> 24 H+ + Isopentadecanoyllipoteichoic acid (n=24), linked, N-acetyl-D-glucosamine + 24 UDP  (cytosol)
   Genes: A1SA_RS17505

21. isohexadecanoyl-lipoteichoic acid synthesis (n=24), linked, N-acetylglucosamine substituted, EC 2.7.8.-
   Isohexadecanoyllipoteichoic acid (n=24), linked, unsubstituted + 24 UDP-N-acetyl-alpha-D-glucosamine(2-) <=> 24 H+ + Isohexadecanoyllipoteichoic acid (n=24), linked, N-acetyl-D-glucosamine + 24 UDP  (cytosol)
   Genes: A1SA_RS17505

22. isoheptadecanoyl-lipoteichoic acid synthesis (n=24), linked, N-acetylglucosamine substituted, EC 2.7.8.-
   Isoheptadecanoyllipoteichoic acid (n=24), linked, unsubstituted + 24 UDP-N-acetyl-alpha-D-glucosamine(2-) <=> 24 H+ + Isoheptadecanoyllipoteichoic acid (n=24), linked, N-acetyl-D-glucosamine + 24 UDP  (cytosol)
   Genes: A1SA_RS17505

23. UDP-N-acetylenolpyruvoylglucosamine reductase, EC 1.1.1.158
   H+ + NADPH + UDP-N-acetyl-3-O-(1-carboxyvinyl)-D-glucosamine => NADP+ + UDP-N-acetylmuramate  (cytosol)
   Genes: WP_001016699.1 or A1SA_RS16590

24. UDP-N-acetylmuramoyl-L-alanine synthetase, EC 6.3.2.8
   L-alanine + ATP + UDP-N-acetylmuramate => ADP + H+ + phosphate + UDP-N-acetylmuramoyl-L-alanine  (cytosol)
   Genes: A1SA_RS13715 or (WP_000919231.1 or WP_000044843.1)

25. UDP-N-acetylmuramoyl-L-alanyl-D-glutamate synthetase, EC 6.3.2.9
   ATP + D-Glutamate + UDP-N-acetylmuramoyl-L-alanine => ADP + H+ + phosphate + UDP-N-acetylmuramoyl-L-alanyl-D-glutamate  (cytosol)
   Genes: A1SA_RS13730

26. UDP-N-acetylmuramoyl-L-alanyl-D-glutamate:L-lysine ligase
   ATP + L-lysine + UDP-N-acetylmuramoyl-L-alanyl-D-glutamate <=> ADP + H+ + phosphate + UDP-N-acetylmuramoyl-L-alanyl-alpha-D-glutamyl-L-lysine  (cytosol)
   Genes: A1SA_RS22190 or WP_000192748.1

27. UDP-N-acetylmuramoyl-L-alanyl-D-glutamyl-meso-2,6-diaminopimelate synthetase, EC 6.3.2.13
   meso-2,6-Diaminoheptanedioate + ATP + UDP-N-acetylmuramoyl-L-alanyl-D-glutamate => ADP + H+ + phosphate + UDP-N-acetylmuramoyl-L-alanyl-D-gamma-glutamyl-meso-2,6-diaminopimelate  (cytosol)
   Genes: A1SA_RS13745

28. UDP-N-acetylmuramoyl-L-alanyl-D-glutamyl-meso-2,6-diaminopimeloyl-D-alanyl-D-alanine synthetase, EC 6.3.2.15
   D-Alanyl-D-alanine + ATP + UDP-N-acetylmuramoyl-L-alanyl-D-gamma-glutamyl-meso-2,6-diaminopimelate => ADP + H+ + phosphate + UDP-N-acetylmuramoyl-L-alanyl-D-glutamyl-meso-2,6-diaminopimeloyl-D-alanyl-D-alanine  (cytosol)

29. phospho-N-acetylmuramoyl-pentapeptide-transferase (meso-2,6-diaminopimelate), EC 2.7.8.13
   Undecaprenyl phosphate + UDP-N-acetylmuramoyl-L-alanyl-D-glutamyl-meso-2,6-diaminopimeloyl-D-alanyl-D-alanine => Undecaprenyl-diphospho-N-acetylmuramoyl-L-alanyl-D-glutamyl-meso-2,6-diaminopimeloyl-D-alanyl-D-alanine + UMP  (cytosol)
   Genes: WP_000964131.1 or A1SA_RS13735

30. UDP-N-acetylglucosamine-N-acetylmuramyl-(pentapeptide)pyrophosphoryl-undecaprenol N-acetylglucosamine transferase, EC 2.4.1.227
   UDP-N-acetyl-alpha-D-glucosamine(2-) + Undecaprenyl-diphospho-N-acetylmuramoyl-L-alanyl-D-glutamyl-meso-2,6-diaminopimeloyl-D-alanyl-D-alanine => H+ + Undecaprenyl-diphospho-N-acetylmuramoyl-(N-acetylglucosamine)-L-ala-D-glu-meso-2,6-diaminopimeloyl-D-ala-D-ala + UDP  (cytosol)
   Genes: WP_000016570.1 or A1SA_RS13720

31. glutamine synthetase (uaagmda), EC 6.3.1.2
   ATP + Ammonium + Undecaprenyl-diphospho-N-acetylmuramoyl-(N-acetylglucosamine)-L-ala-D-glu-meso-2,6-diaminopimeloyl-D-ala-D-ala => ADP + H+ + phosphate + Undecaprenyl-diphospho-N-acetylmuramoyl-(N-acetylglucosamine)-L-alanyl-D-glutaminyl-meso-2,6-diaminopimeloyl-D-alanyl-D-alanine  (cytosol)
   Genes: A1SA_RS17090

32. Peptidoglycan subunit synthesis
   Peptidoglycan polymer (n-1 subunits) + H+ + Undecaprenyl-diphospho-N-acetylmuramoyl-(N-acetylglucosamine)-L-ala-D-glu-meso-2,6-diaminopimeloyl-D-ala-D-ala => Peptidoglycan polymer (n subunits) + CO2 + Undecaprenyl diphosphate  (cytosol)
   Genes: A1SA_RS19445 or A1SA_RS13435

33. undecaprenyl-diphosphatase, EC 3.6.1.27
   H2O + Undecaprenyl diphosphate => H+ + phosphate + Undecaprenyl phosphate  (cytosol)
   Genes: WP_001295291.1 or A1SA_RS21085 or WP_001281927.1

34. UDP-N-acetylglucosamine:undecaprenylphosphate N-acetylglucosamine -1-phosphate transferase, EC 2.7.8.33
   UDP-N-acetyl-alpha-D-glucosamine(2-) + Undecaprenyl phosphate => UMP + Undecaprenyl diphospho N-acetyl-glucosamine  (cytosol)
   Genes: A1SA_RS17505

35. phospho-N-acetylmuramoyl-pentapeptide-transferase (gamma-glutamate), EC 2.7.8.13
   UDP-N-acetylmuramoyl-L-alanyl-gamma-D-glutamyl-L-lysyl-D-alanyl-D-alanine + Undecaprenyl phosphate => Undecaprenyl-diphospho-N-acetylmuramoyl-L-alanyl-gamma-D-glutamyl-L-lysyl-D-alanyl-D-alanine + UMP  (cytosol)
   Genes: WP_000964131.1 or A1SA_RS13735

36. UDP-N-acetylglucosamine-N-acetylmuramyl-(pentapeptide)pyrophosphoryl-undecaprenol N-acetylglucosamine transferase, EC 2.4.1.227
   Undecaprenyl-diphospho-N-acetylmuramoyl-L-alanyl-gamma-D-glutamyl-L-lysyl-D-alanyl-D-alanine + UDP-N-acetyl-alpha-D-glucosamine(2-) => H+ + Undecaprenyl-diphospho-N-acetylmuramoyl-(N-acetylglucosamine)-L-alanyl-gamma-D-glutamyl-L-lysyl-D-alanyl-D-alanine + UDP  (cytosol)
   Genes: A1SA_RS13720 or WP_000016570.1

37. glutamine synthetase (uaaGgla), EC 6.3.1.2
   ATP + Ammonium + Undecaprenyl-diphospho-N-acetylmuramoyl-(N-acetylglucosamine)-L-alanyl-gamma-D-glutamyl-L-lysyl-D-alanyl-D-alanine => ADP + H+ + phosphate + Undecaprenyl-diphospho-N-acetylmuramoyl-(N-acetylglucosamine)-L-alanyl-D-isoglutaminyl-L-lysyl-D-alanyl-D-alanine  (cytosol)
   Genes: A1SA_RS17090

38. Undecaprenyl diphosphate synthase, EC 2.5.1.31
   Farnesyl diphosphate + 8 Isopentenyl diphosphate => 8 Diphosphate + Undecaprenyl diphosphate  (cytosol)
   Genes: A1SA_RS13315

39. URFGTT, EC 2.1.1.-
   2-Octaprenyl-6-methoxy-1,4-benzoquinone + S-Adenosyl-L-methionine => 2-Octaprenyl-3-methyl-6-methoxy-1,4-benzoquinone + S-Adenosyl-L-homocysteine + H+  (cytosol)
   Genes: 1182658.3.4972_13.peg